SRR9206206.asm1 (Gibbons-Lab/2021_microbiome_course_data): Aromatic Compound degradation
Organism: an organism or community that the file does not name
8 reactions and 4 genes.
The model file names no subsystems; reactions are grouped by the subsystem or pathway that their identifiers have in BiGG, VMH, KEGG or MetaCyc, so a group may be only a fragment of its pathway.

- ATP + Benzoate + CoA + 4 H+ => AMP + Benzoyl-CoA + Diphosphate in the cytosol. Benzoate CoA ligase (EC 6.2.1.25), encoded by k141_1428_43.
- CoA + 4 H+ + O-Succinylbenzoyl-CoA <=> Benzoyl-CoA + Succinyl-CoA in the cytosol. Benzoylsuccinyl-CoA thiolase, no gene assigned.
- Benzoate + 4 H+ + Succinyl-CoA <=> Benzoyl-CoA + Succinate in the cytosol. Succinyl:benzoate CoA transferase, encoded by k141_289_43.
- 4-Hydroxybenzoate + Succinyl-CoA <=> 4 hydroxybenoyl CoA + Succinate in the cytosol. Succinyl:4-hydroxybenzoate CoA transferase, encoded by k141_289_43.
- Fumarate + Toluene <=> Benzylsuccinate in the cytosol. Benzylsuccinate synthase (EC 4.1.99.11), encoded by k141_1564_65.
- (Hydroxymethylphenyl)succinyl-CoA + NAD+ <=> H+ + NADH + O-Succinylbenzoyl-CoA in the cytosol. 2-[hydroxy(phenyl)methyl]-succinyl-CoA dehydrogenase, encoded by k141_1285_13.
- 4-Hydroxybenzaldehyde + H2O + NAD+ <=> 4-Hydroxybenzoate + 2 H+ + NADH in the cytosol. 4-hydroxybenzaldehyde dehydrogenase (EC 1.2.1.28, 1.2.1.64), no gene assigned.
- 4-Hydroxybenzoate + ATP + CoA => 4 hydroxybenoyl CoA + AMP + Diphosphate in the cytosol. 4-hydroxybenzoate--coenzyme A ligase (EC 6.2.1.27), encoded by k141_1428_43.